Growth in Saccharomyces cerevisiae S288C
Subsystem of The Consensus Genome-Scale Metabolic Model of Yeast (hongzhonglu/digital_cell_course), a genome-scale metabolic model of Saccharomyces cerevisiae S288C. It holds 9 reactions.

1. lipid pseudoreaction - merge
   lipid backbone + lipid chain → lipid  (cytoplasm)
   Evidence: PMID 18687109
   Note: pseudo-reaction part of the SLIMEr formalism (PR #112); units in mg/gDWh

2. biomass pseudoreaction
   55.3 ATP + 55.3 H2O + lipid + protein + carbohydrate + RNA + DNA + cofactor + ion → 55.3 ADP + biomass + 55.3 H+ + 55.3 phosphate  (cytoplasm)

3. non-growth associated maintenance reaction
   ATP + H2O → ADP + H+ + phosphate  (cytoplasm)

4. protein pseudoreaction
   0.527012 Ala-tRNA(Ala) + 0.184592 Arg-tRNA(Arg) + 0.11682 Asn-tRNA(Asn) + 0.341731 Asp-tRNA(Asp) + 0.00758126 Cys-tRNA(Cys) + 0.12107 Gln-tRNA(Gln) + 0.34667 Glu-tRNA(Glu) + 0.333575 Gly-tRNA(Gly) + 0.0761572 His-tRNA(His) + 0.22135 Ile-tRNA(Ile) + 0.340467 Leu-tRNA(Leu) + 0.328751 Lys-tRNA(Lys) + 0.0582379 Met-tRNA(Met) + 0.153808 Phe-tRNA(Phe) + 0.189187 Pro-tRNA(Pro) + 0.212964 Ser-tRNA(Ser) + 0.219857 Thr-tRNA(Thr) + 0.0326224 Trp-tRNA(Trp) + 0.117165 Tyr-tRNA(Tyr) + 0.30394 Val-tRNA(Val) → 0.527012 tRNA(Ala) + 0.184592 tRNA(Arg) + 0.11682 tRNA(Asn) + 0.341731 tRNA(Asp) + 0.00758126 tRNA(Cys) + 0.12107 tRNA(Gln) + 0.34667 tRNA(Glu) + 0.333575 tRNA(Gly) + 0.0761572 tRNA(His) + 0.22135 tRNA(Ile) + 0.340467 tRNA(Leu) + 0.328751 tRNA(Lys) + 0.0582379 tRNA(Met) + 0.153808 tRNA(Phe) + 0.189187 tRNA(Pro) + 0.212964 tRNA(Ser) + 0.219857 tRNA(Thr) + 0.0326224 tRNA(Trp) + 0.117165 tRNA(Tyr) + 0.30394 tRNA(Val) + protein  (cytoplasm)

5. carbohydrate pseudoreaction
   0.748515 (1->3)-beta-D-glucan [cell envelope] + 0.250092 (1->6)-beta-D-glucan [cell envelope] + 0.361415 glycogen [cytoplasm] + 0.71094 mannan [cytoplasm] + 0.138276 trehalose [cytoplasm] → carbohydrate [cytoplasm]

6. RNA pseudoreaction
   0.0445348 AMP + 0.0432762 CMP + 0.0445348 GMP + 0.0579921 UMP → RNA  (cytoplasm)

7. DNA pseudoreaction
   0.0036 dAMP + 0.0024 dCMP + 0.0024 dGMP + 0.0036 dTMP → DNA  (cytoplasm)

8. cofactor pseudoreaction
   0.00019 CoA + 1e-05 FAD + 0.00265 NAD + 0.00015 NADH + 0.00057 NADP(+) + 0.0027 NADPH + 0.00099 riboflavin + 1.2e-06 TDP + 6.34e-05 THF + 1e-06 heme a → cofactor  (cytoplasm)
   Note: added for BiomassUpdate (PR #174)

9. ion pseudoreaction
   3.04e-05 iron(2+) + 0.00363 potassium + 0.00397 sodium + 0.02 sulphate + 0.00129 chloride + 0.00273 Mn(2+) + 0.000748 Zn(2+) + 0.000217 Ca(2+) + 0.00124254 Mg(2+) + 0.000659 Cu2(+) → ion  (cytoplasm)
   Note: added for BiomassUpdate (PR #174)